Pathway: Taurine and hypotaurine metabolism - Bacillus sp. N1-1
KEGG pathway bacn00430
Organism: Bacillus sp. N1-1 (Prokaryotes > Bacteria > Bacilli > Bacillus)
Projected from a reference pathway through KEGG orthologs, so not all of it need apply to this organism.
Only part of this genome's gene assignments is listed here.
Class: Metabolism > Metabolism of other amino acids

## Reactions
- Acetyl-CoA <=> Acetyl phosphate. Acetyl-CoA + Orthophosphate <=> CoA + Acetyl phosphate (R00230, EC 2.3.1.8). Catalysed by phosphate acetyltransferase: pta (GNK04_21860).

## Modules complete in this genome
- Phosphate acetyltransferase-acetate kinase pathway, acetyl-CoA => acetate (M00579)
